One subsystem of BC05_53 (blhansen/GEM_method_review), a genome-scale metabolic model of an organism or community that the file does not name: 28 reactions and 8 genes.
The model file names no subsystems; reactions are grouped by the subsystem or pathway that their identifiers have in BiGG, VMH, KEGG or MetaCyc, so a group may be only a fragment of its pathway.

1. RE0565, EC 2.3.1.199
   H+ + malonyl-CoA(5-) + stearoyl-CoA(4-) -> 3-oxoicosanoyl-CoA + CO2 + coenzyme A(4-)  (cytoplasm)
   Genes: HGNC:14415 or HGNC:14416 or HGNC:15829 or HGNC:21308

2. RE0566
   3-oxoicosanoyl-CoA + H+ + NADPH(4-) <-> 3-hydroxyicosanoyl-CoA + NADP(3-)  (cytoplasm)

3. RE0567
   3-hydroxyicosanoyl-CoA <-> trans-eicos-2-enoyl-CoA + H2O  (cytoplasm)

4. RE0568
   trans-eicos-2-enoyl-CoA + H+ + NADPH(4-) <-> icosanoyl-CoA + NADP(3-)  (cytoplasm)

5. RE3227
   3-oxo-11-cis-eicosenoyl-CoA + H+ + NADPH(4-) <-> 3(S)-hydroxy-11-cis-eicosenoyl-CoA + NADP(3-)  (cytoplasm)

6. RE3228
   3(S)-hydroxy-11-cis-eicosenoyl-CoA <-> trans,cis-2,11-eicosadienoyl-CoA + H2O  (cytoplasm)

7. RE3229
   trans,cis-2,11-eicosadienoyl-CoA + H+ + NADPH(4-) <-> 11-cis-eicosenoyl-CoA + NADP(3-)  (cytoplasm)

8. RE3225
   11-cis-eicosenoyl-CoA + H+ + malonyl-CoA(5-) -> 3-oxo-13cis-docosenoyl-CoA + CO2 + coenzyme A(4-)  (cytoplasm)
   Genes: HGNC:14415 or HGNC:14416 or HGNC:15829 or HGNC:21308

9. RE3230
   3-oxo-13cis-docosenoyl-CoA + H+ + NADPH(4-) <-> 3(S)-hydroxy-13cis-docosenoyl-CoA + NADP(3-)  (cytoplasm)

10. RE3231
   3(S)-hydroxy-13cis-docosenoyl-CoA <-> trans,cis-2,13-docosadienoyl-CoA + H2O  (cytoplasm)

11. RE3232
   trans,cis-2,13-docosadienoyl-CoA + H+ + NADPH(4-) <-> cis-13-docosenoyl-CoA + NADP(3-)  (cytoplasm)

12. RE3226
   cis-13-docosenoyl-CoA + H+ + malonyl-CoA(5-) -> 3-oxo-cis-15-tetracosaenoyl-CoA + CO2 + coenzyme A(4-)  (cytoplasm)
   Genes: HGNC:14415 or HGNC:14416 or HGNC:15829 or HGNC:21308

13. RE3234
   3-oxo-cis-15-tetracosaenoyl-CoA + H+ + NADPH(4-) <-> 3(S)-hydroxy-cis-15-tetracosaenoyl-CoA + NADP(3-)  (cytoplasm)

14. RE3235
   3(S)-hydroxy-cis-15-tetracosaenoyl-CoA <-> trans,cis-2,15-tetracosadienoyl-CoA + H2O  (cytoplasm)

15. RE3236
   trans,cis-2,15-tetracosadienoyl-CoA + H+ + NADPH(4-) <-> NADP(3-) + (15Z)-tetracosenoyl-CoA(4-)  (cytoplasm)

16. RE3242
   3-oxo-cis-9-octadecenoyl-CoA + H+ + NADPH(4-) <-> 3(S)-hydroxy-cis-9-octadecenoyl-CoA + NADP(3-)  (cytoplasm)

17. RE3243
   3(S)-hydroxy-cis-9-octadecenoyl-CoA <-> trans,cis-2,9-octadecadienoyl-CoA + H2O  (cytoplasm)

18. RE3244
   trans,cis-2,9-octadecadienoyl-CoA + H+ + NADPH(4-) <-> NADP(3-) + oleoyl-CoA(4-)  (cytoplasm)

19. RE3224
   H+ + malonyl-CoA(5-) + oleoyl-CoA(4-) -> 3-oxo-11-cis-eicosenoyl-CoA + CO2 + coenzyme A(4-)  (cytoplasm)
   Genes: HGNC:14415 or HGNC:14416 or HGNC:15829 or HGNC:21308

20. RE3237
   H2O + (15Z)-tetracosenoyl-CoA(4-) <-> coenzyme A(4-) + H+ + (15Z)-tetracosenoate  (cytoplasm)

21. RE0577
   icosanoyl-CoA + H2O <-> arachidate + coenzyme A(4-) + H+  (peroxisome)
   Genes: HGNC:15919 or HGNC:19748 or HGNC:932

22. RE0578
   behenoyl-CoA(4-) + H2O <-> coenzyme A(4-) + behenate + H+  (peroxisome)
   Genes: HGNC:15919 or HGNC:19748 or HGNC:932

23. RE0579
   H2O + tetracosanoyl-CoA(4-) <-> coenzyme A(4-) + H+ + lignocerate  (peroxisome)
   Genes: HGNC:15919 or HGNC:19748 or HGNC:932

24. RE3241
   palmitoleoyl-CoA(4-) + H+ + malonyl-CoA(5-) -> 3-oxo-cis-9-octadecenoyl-CoA + CO2 + coenzyme A(4-)  (cytoplasm)
   Genes: HGNC:14415 or HGNC:14416 or HGNC:15829 or HGNC:21308

25. RE3241
   palmitoleoyl-CoA(4-) + H+ + malonyl-CoA(5-) -> 3-oxo-cis-9-octadecenoyl-CoA + CO2 + coenzyme A(4-)  (endoplasmic reticulum)
   Genes: HGNC:14416 or HGNC:14418 or HGNC:15829 or HGNC:21308

26. RE3242
   3-oxo-cis-9-octadecenoyl-CoA + H+ + NADPH(4-) <-> 3(S)-hydroxy-cis-9-octadecenoyl-CoA + NADP(3-)  (endoplasmic reticulum)

27. RE3243
   3(S)-hydroxy-cis-9-octadecenoyl-CoA <-> trans,cis-2,9-octadecadienoyl-CoA + H2O  (endoplasmic reticulum)

28. RE3244
   trans,cis-2,9-octadecadienoyl-CoA + H+ + NADPH(4-) <-> NADP(3-) + oleoyl-CoA(4-)  (endoplasmic reticulum)

Subsystem: Fatty acid synthesis